# Cardiolipin Biosynthesis CL(18:4(6Z,9Z,12Z,15Z)/22:6(4Z,7Z,10Z,13Z,16Z,19Z)/14:0/16:0) (SMP0342893)

Organism: Mus musculus
Category: Metabolite Pathway / Metabolic

## Description
Cardiolipin (CL) is an important component of the inner mitochondrial membrane where it constitutes about 20% of the total lipid composition. It is essential for the optimal function of numerous enzymes that are involved in mitochondrial energy metabolism (Wikipedia). Cardiolipin biosynthesis occurs mainly in the mitochondria, but there also exists an alternative synthesis route for CDP-diacylglycerol that takes place in the endoplasmic reticulum. This second route may supplement this pathway. All membrane-localized enzymes are coloured dark green in the image. First, dihydroxyacetone phosphate (or glycerone phosphate) from glycolysis is used by the cytosolic enzyme glycerol-3-phosphate dehydrogenase [NAD(+)] to synthesize sn-glycerol 3-phosphate. Second, the mitochondrial outer membrane enzyme glycerol-3-phosphate acyltransferase esterifies an acyl-group to the sn-1 position of sn-glycerol 3-phosphate to form 1-acyl-sn-glycerol 3-phosphate (lysophosphatidic acid or LPA). Third, the enzyme 1-acyl-sn-glycerol-3-phosphate acyltransferase converts LPA into phosphatidic acid (PA or 1,2-diacyl-sn-glycerol 3-phosphate) by esterifying an acyl-group to the sn-2 position of the glycerol backbone. PA is then transferred to the inner mitochondrial membrane to continue cardiolipin synthesis. Fourth, magnesium-dependent phosphatidate cytidylyltransferase catalyzes the conversion of PA into CDP-diacylglycerol. Fifth, CDP-diacylglycerol--glycerol-3-phosphate 3-phosphatidyltransferase synthesizes phosphatidylglycerophosphate (PGP). Sixth, phosphatidylglycerophosphatase and protein-tyrosine phosphatase dephosphorylates PGP to form phosphatidylglycerol (PG). Last, cardiolipin synthase catalyzes the synthesis of cardiolipin by transferring a phosphatidyl group from a second CDP-diacylglycerol to PG. It requires a divalent metal cation cofactor.

## References
PMID 3027100, PMID 3755721, PMID 3015943, PMID 1721057, PMID 16682971, PMID 16141072